ATP-driven transport in an organism or community that the file does not name
Subsystem of lane122s000601_bin.9.p (franciscozorrilla/soil_auxo), a genome-scale metabolic model of an organism or community that the file does not name. It holds 3 reactions and 1 gene.
The model file names no subsystems; reactions are grouped by the subsystem or pathway that their identifiers have in BiGG, VMH, KEGG or MetaCyc, so a group may be only a fragment of its pathway.

1. PHEabc
   ATP [cytosol] + H2O [cytosol] + L-Phenylalanine [extracellular space] → ADP [cytosol] + H+ [cytosol] + L-Phenylalanine [cytosol] + Phosphate [cytosol]

2. L-threonine transport via ABC system (THRabc)
   ATP [cytosol] + H2O [cytosol] + L-Threonine [extracellular space] → ADP [cytosol] + H+ [cytosol] + Phosphate [cytosol] + L-Threonine [cytosol]
   Genes: NODE_412_length_1302_cov_0_975510_1

3. TRPabc
   ATP [cytosol] + H2O [cytosol] + L-Tryptophan [extracellular space] → ADP [cytosol] + H+ [cytosol] + Phosphate [cytosol] + L-Tryptophan [cytosol]